MetaCyc:nitrogen remobilization from senescing leaves in Arabidopsis thaliana
Subsystem of Model Exported from COBRA Toolbox (emilpaulitz/PCM), a genome-scale metabolic model of Arabidopsis thaliana. It holds 4 reactions and 13 genes.

reaction | equation | compartment | EC | gene rule | PMID
ATP:pyruvate,phosphate phosphotransferase | Adenosine 5-triphosphate + Orthophosphate + Pyruvate => Diphosphate, Pyrophosphate + Adenosine 5-monophosphate + Phosphoenolpyruvate + H+, proton | chloroplast | 2.7.9.1 | lcl_NW_006239461.1_prot_XP_006365278.1_34078 | -
L-glutamate:ferredoxin oxidoreductase (transaminating) | alpha-Ketoglutarate, 2-Oxoglutarate + Glutamine + 2 H+, proton + 2 Reduced ferredoxin => 2 Glutamate + 2 Oxidized ferredoxin | chloroplast | 1.4.7.1 | LOC102580516 or lcl_NW_006239051.1_prot_XP_006350562.1_15651 or lcl_NW_006239051.1_prot_XP_015165627.1_15650 or lcl_NW_006239051.1_prot_XP_015165628.1_15652 or lcl_NW_006239379.1_prot_XP_006363768.1_32156 | -
acetyl-CoA:oxaloacetate C-acetyltransferase (thioester-hydrolysing) | H2O, water + [FA0705] CoA 2:0 [Acetyl coenzyme A] + Oxaloacetate => CoA + H+, proton + Citrate | chloroplast | 2.3.3.1, 2.3.3.3, 2.3.3.5, 2.3.3.16 | lcl_NW_006239212.1_prot_XP_006359150.1_26474 or lcl_NW_006239212.1_prot_XP_015169767.1_26475 | -
citrate hydro-lyase (cis-aconitate-forming) | Citrate <=> H2O, water + cis-Aconitate | chloroplast | 4.2.1.3 | LOC102579951 or LOC102587698 or LOC102589351 or lcl_NW_006239064.1_prot_XP_006351962.1_17350 or lcl_NW_006239568.1_prot_XP_006366590.1_35710 | -